Biotin metabolism in Pseudomonas fluorescens Q2 87
Subsystem of AGORA2 Pseudomonas fluorescens Q2 87, a genome-scale metabolic model of Pseudomonas fluorescens Q2 87, version 2.01. It holds 15 reactions and 7 genes.
Reactions are grouped by the subsystem they have in other AGORA2 strains.

reaction | equation | compartment | EC | gene rule | PMID
8-amino-7-oxononanoate synthase | L-alanine + H+ + Pimeloyl-CoA <-> 8-Amino-7-oxononanoate + CO2 + CoA | cytoplasm | 2.3.1.47 | - | -
adenosylmethionine-8-amino-7-oxononanoate transaminase | 8-Amino-7-oxononanoate + S-Adenosyl-L-methionine <-> S-Adenosyl-4-methylthio-2-oxobutanoate + 7,8-Diaminononanoate | cytoplasm | 2.6.1.62 | 1038922.3.5080.peg | -
dethiobiotin synthase | ATP + CO2 + 7,8-Diaminononanoate -> ADP + Dethiobiotin + 3 H+ + phosphate | cytoplasm | 6.3.3.3 | 1038922.3.4957.peg | -
Biotin synthase | S-Adenosyl-L-methionine + Dethiobiotin + Sulfur -> Biotin + 5-Deoxyadenosine + H+ + L-methionine | cytoplasm | 2.8.1.6 | 1038922.3.4962.peg | -
biotin-carboxyl-carrier-protein:carbon-dioxide ligase (ADP-forming) | Holocarboxylase (biotin covalent bound to Lys residue of apoC) + ATP + Bicarbonate -> ADP + Carboxybiotin-carboxyl-carrier protein + H+ + phosphate | cytoplasm | - | unknown gene and PFLQ2_RS03455 and PFLQ2_RS03190 and PFLQ2_RS03195 | -
Malonyl-CoA methyltransferase BioC | S-Adenosyl-L-methionine + Malonyl-CoA -> S-Adenosyl-L-homocysteine + Malonyl-CoA methyl ester | cytoplasm | 2.1.1.197 | - | -
Malonyl-CoA condensation catalyzed by FabH | H+ + Malonyl-[acyl-carrier protein] + Malonyl-CoA methyl ester -> 3-ketoglutaryl-ACP methyl ester + CO2 + CoA | cytoplasm | - | - | -
3-ketoacyl-ACP-reductase (FabG) | 3-ketoglutaryl-ACP methyl ester + H+ + NADPH -> 3-hydroxyglutaryl-ACP methyl ester + NADP+ | cytoplasm | - | - | -
3-hydroxyacyl-ACP-dehydratase (FabZ) | 3-hydroxyglutaryl-ACP methyl ester -> Enoylglutaryl-ACP methyl ester + H2O | cytoplasm | - | - | -
Enoyl-ACP-reductase (FabI) | Enoylglutaryl-ACP methyl ester + H+ + NADPH -> Glutaryl-ACP methyl ester + NADP+ | cytoplasm | - | - | -
Glutaryl-ACP condensation catalyzed by FabB or FabF | Glutaryl-ACP methyl ester + H+ + Malonyl-[acyl-carrier protein] -> 3-ketopimeloyl-ACP methyl ester + acyl carrier protein + CO2 | cytoplasm | - | - | -
3-ketoacyl-ACP-reductase (FabG) | 3-ketopimeloyl-ACP methyl ester + H+ + NADPH -> 3-hydroxypimeloyl-ACP methyl ester + NADP+ | cytoplasm | - | - | -
3-hydroxyacyl-ACP-dehydratase (FabZ) | 3-hydroxypimeloyl-ACP methyl ester -> Enoylpimeloyl-ACP methyl ester + H2O | cytoplasm | - | - | -
Enoyl-ACP-reductase (FabI) | Enoylpimeloyl-ACP methyl ester + H+ + NADPH -> NADP+ + Pimeloyl-ACP methyl ester | cytoplasm | - | - | -
Cleavage of ester from pimeloyl-ACP methyl ester (BioH) | H2O + Pimeloyl-ACP methyl ester -> H+ + methanol + Pimeloyl-ACP | cytoplasm | 3.1.1.85 | 1038922.3.4959_5.peg | -